One subsystem of KBase model GCF_000007825.1, a genome-scale metabolic model of Bacillus cereus ATCC 14579: 3 reactions and 4 genes.
The model file names no subsystems; reactions are grouped by the subsystem or pathway that their identifiers have in BiGG, VMH, KEGG or MetaCyc, so a group may be only a fragment of its pathway.

- L-Alanine + H+ + Pimeloyl-CoA -> CoA + CO2 + 8-Amino-7-oxononanoate in the cytosol. 6-Carboxyhexanoyl-CoA:L-alanine C-carboxyhexanoyltransferase (decarboxylating) (EC 2.3.1.47), encoded by BC4117.
- S-Adenosyl-L-methionine + 8-Amino-7-oxononanoate <-> 7-8-Diaminononanoate + S-Adenosyl-4-methylthio-2-oxobutanoate in the cytosol. S-Adenosyl-L-methionine:8-amino-7-oxononanoate aminotransferase (EC 2.6.1.62), encoded by BC4119 and BC2245.
- ATP + CO2 + 7-8-Diaminononanoate -> ADP + Phosphate + 3 H+ + Dethiobiotin in the cytosol. 7,8-Diaminononanoate:carbon-dioxide cyclo-ligase (EC 6.3.3.3), encoded by BC4118.

Genes: BC4119, BC2245, BC4118, BC4117

Subsystem: Biotin metabolism